Reactions with no subsystem in an organism or community that the file does not name
Subsystem of CL_bin_27_pep (JianfengLiu1/Biohydrogen_GEMs_iMeta), a genome-scale metabolic model of an organism or community that the file does not name. It holds 10 reactions and 4 genes.

- L-Arginine + H2O => L-Citrulline + H+ + Ammonia in the cytosol. Arginine deiminase, encoded by CL_bin_27_GM000154.
- ATP + Ammonia + UTP => ADP + CTP + H+ + Phosphate in the cytosol. CTP synthase (NH3), encoded by CL_bin_27_GM000563.
- 0.000223 10-Formyltetrahydrofolate + 0.513689 L-Alanine + 0.000223 S-Adenosyl-L-methionine + 0.295792 L-Arginine + 0.241055 L-Asparagine + 0.241055 L-Aspartate + 54.1248 ATP + 0.005205 Calcium + 0.005205 Chloride + 0.000576 Coenzyme A + 0.0001 Co2+ + 0.133508 CTP + 0.000709 Copper + 0.09158 L-Cysteine + 0.026166 DATP + 0.027017 DCTP + 0.027017 DGTP + 0.026166 DTTP + 0.000223 Flavin adenine dinucleotide oxidized + 0.006715 Fe2+ + 0.007808 Iron (Fe3+) + 0.26316 L-Glutamine + 0.26316 L-Glutamate + 0.612638 Glycine + 0.215096 GTP + 48.6015 H2O + 0.094738 L-Histidine + 0.290529 L-Isoleucine + 0.195193 Potassium + 0.450531 L-Leucine + 0.343161 L-Lysine + 0.153686 L-Methionine + 0.008675 Magnesium + 0.000223 5,10-Methylenetetrahydrofolate + 0.000691 Manganese + 0.0001 Menaquinol 8 + 0.001831 Nicotinamide adenine dinucleotide + 0.000447 Nicotinamide adenine dinucleotide phosphate + 0.185265 L-Phenylalanine + 0.221055 L-Proline + 0.000223 Pyridoxal 5'-phosphate + 0.000223 Riboflavin C17H20N4O6 + 0.215792 L-Serine + 0.004338 Sulfate + 0.000223 5,6,7,8-Tetrahydrofolate + 0.000223 Thiamine diphosphate + 0.253687 L-Threonine + 0.056843 L-Tryptophan + 0.137896 L-Tyrosine + 0.1 Undecaprenyl-diphospho-N-acetylmuramoyl-(N-acetylglucosamine)-L-ala-D-glu-meso-2,6-diaminopimeloyl-D-ala-D-ala + 0.144104 UTP + 0.423162 L-Valine + 0.000341 Zinc => 53.95 ADP + 53.95 H+ + 53.9457 Phosphate + 0.773903 Diphosphate in the cytosol. Biomass reaction, no gene assigned.
- 2-C-methyl-D-erythritol 2,4-cyclodiphosphate + 2 Reduced ferredoxin + H+ => 2 Oxidized ferredoxin + 1-hydroxy-2-methyl-2-(E)-butenyl 4-diphosphate + H2O in the cytosol. 2C-methyl-D-erythritol 2,4 cyclodiphosphate dehydratase (FRDX), encoded by CL_bin_27_GM000961.
- H+ + Nicotinamide adenine dinucleotide - reduced + O2 => Hydrogen peroxide + Nicotinamide adenine dinucleotide in the cytosol. NADH oxidase (EC 1.6.3.1, 1.6.3.3), encoded by CL_bin_27_GM000111.
- (S)-3-Methyl-2-oxopentanoate + L-Phenylalanine <=> L-Isoleucine + Phenylpyruvate in the cytosol. Aromatic amino acid aminotransferase phenylalanine, no gene assigned.
- L-Threonine => 2-Oxobutanoate + H+ + Ammonia in the cytosol. L-threonine deaminase, no gene assigned.
- H+ + Ammonia + 5-Phospho-alpha-D-ribose 1-diphosphate => Diphosphate + 5-Phospho-beta-D-ribosylamine in the cytosol. PRBT, no gene assigned.
- Nicotinamide adenine dinucleotide - reduced <=> Nicotinamide adenine dinucleotide in the cytosol. NADH, no gene assigned.
- Nicotinamide adenine dinucleotide phosphate - reduced <=> Nicotinamide adenine dinucleotide phosphate in the cytosol. NADPH, no gene assigned.

Genes: CL_bin_27_GM000154, CL_bin_27_GM000563, CL_bin_27_GM000961, CL_bin_27_GM000111